A KEGG organism pathway
Organism: Granulibacter bethesdensis CGDNIH4 (Prokaryotes > Bacteria > Alphaproteobacteria > Granulibacter)
Genes are placed on KEGG's reference pathway by orthology. The organism may not use every step.

Reactions:
L-Glutamate => L-Glutamyl 5-phosphate. ATP + L-Glutamate <=> ADP + L-Glutamyl 5-phosphate (R00239, EC 2.7.2.11). Catalysed by glutamate 5-kinase: GbCGDNIH4_1706.
L-Glutamyl 5-phosphate => L-Glutamate 5-semialdehyde. L-Glutamate 5-semialdehyde + Orthophosphate + NADP+ <=> L-Glutamyl 5-phosphate + NADPH + H+ (R03313, EC 1.2.1.41). Catalysed by glutamate-5-semialdehyde dehydrogenase: GbCGDNIH4_1708.

The pathway described above: Carbapenem biosynthesis - Granulibacter bethesdensis CGDNIH4
KEGG pathway gbs00332
Class: Metabolism > Biosynthesis of other secondary metabolites
